Pathway: RNA polymerase - Staphylococcus aureus subsp. aureus N315 (MRSA/VSSA)
KEGG pathway sau03020
Organism: Staphylococcus aureus subsp. aureus N315 (MRSA/VSSA) (Prokaryotes > Bacteria > Bacilli > Staphylococcus)
Derived from the reference map by orthology, which does not show that the pathway is active here.
Class: Genetic Information Processing > Transcription

[Genes]
* rpoB (SA0500): RNA polymerase beta chain [K03043; EC 2.7.7.6]
* rpoC (SA0501): RNA polymerase beta-prime chain [K03046; EC 2.7.7.6]
* rpoA (SA2023): DNA-directed RNA polymerase alpha chain [K03040; EC 2.7.7.6]
* SA1053: conserved hypothetical protein [K03060; EC 2.7.7.6]
* rpoE (SA1930): probable DNA-directed RNA polymerase delta subunit [K03048]
